Path2Models BMID000000142250: Polyketide sugar unit biosynthesis
Organism: Escherichia coli O55:H7 str. RM12579
2 reactions and 2 genes.
The model assigns no subsystems; reactions are grouped by the KEGG pathway of their KEGG reaction, so a group may be only a fragment of its pathway. Arrows are two-way because the pipeline did not curate directions.

- H2O + dTDP-4-dehydro-6-deoxy-alpha-D-glucose <-> dTDP-alpha-D-glucose in the intracellular. dTDPglucose 4,6-hydro-lyase (EC 4.2.1.46), encoded by ECO55CA74_21985.
- H(+) + diphosphate(3-) + dTDP-alpha-D-glucose <-> H(+) + dTTP(3-) + alpha-D-glucose 1-phosphate(2-) in the intracellular. dTTP:alpha-D-glucose-1-phosphate thymidylyltransferase (EC 2.7.7.24, 2.7.7.33), encoded by ECO55CA74_21990.

Genes: ECO55CA74_21985, ECO55CA74_21990